One subsystem of Lactobacillus brevis strain 15f (Tjmoutinho/Lactobacillus), a genome-scale metabolic model of Levilactobacillus brevis: 7 reactions and 4 genes.
The model file names no subsystems; reactions are grouped by the subsystem or pathway that their identifiers have in BiGG, VMH, KEGG or MetaCyc, so a group may be only a fragment of its pathway.

1. UDP-N-acetylmuramoyl-L-alanyl-D-glutamate:L-lysine gamma-ligase (ADP-forming), EC 6.3.2.7
   ATP + L-Lysine + UDP-N-acetylmuramoyl-L-alanyl-D-glutamate <=> ADP + Phosphate + H+ + UDP-N-acetylmuramoyl-L-alanyl-D-glutamyl-L-lysine  (cytosol)
   Genes: 1580__SBML_DOT9SBML_DOT__peg_._165

2. Undecaprenyl-diphosphate phosphohydrolase, EC 3.6.1.27
   H2O + Bactoprenyl diphosphate => Phosphate + 2 H+ + Undecaprenylphosphate  (cytosol)

3. UDPMurAc(oyl-L-Ala-D-gamma-Glu-L-Lys-D-Ala-D-Ala):undecaprenyl-phosphate phospho-N-acetylmuramoyl-pentapeptide-transferase, EC 2.7.8.13
   Undecaprenylphosphate + UDPMurAc(oyl-L-Ala-D-gamma-Glu-L-Lys-D-Ala-D-Ala) <=> UMP + MurAc(oyl-L-Ala-D-gamma-Glu-L-Lys-D-Ala-D-Ala)-diphospho- undecaprenol  (cytosol)
   Genes: 1580__SBML_DOT9SBML_DOT__peg_._933

4. UDP-N-acetylmuramoyl-L-alanyl-gamma-D-glutamyl-meso-2,6-diaminopimeloyl-D-alanyl-D-alanine:undecaprenyl-phosphate phospho-N-acetylmuramoyl-pentapeptide-transferase, EC 2.7.8.13
   Undecaprenylphosphate + UDP-N-acetylmuramoyl-L-alanyl-D-glutamyl-6-carboxy-L-lysyl-D-alanyl- D-alanine <=> UMP + Undecaprenyl-diphospho-N-acetylmuramoyl-L-alanyl-D-glutamyl-meso-2-6-diaminopimeloyl-D-alanyl-D-alanine  (cytosol)
   Genes: 1580__SBML_DOT9SBML_DOT__peg_._933

5. UDP-N-acetyl-D-glucosamine:undecaprenyl-diphospho-N-acetylmuramoyl-L-alanyl-gamma-D-glutamyl-meso-2,6-diaminopimeloyl-D-alanyl-D-alanine 4-beta-N-acetylglucosaminlytransferase, EC 2.4.1.227
   UDP-N-acetylglucosamine + Undecaprenyl-diphospho-N-acetylmuramoyl-L-alanyl-D-glutamyl-meso-2-6-diaminopimeloyl-D-alanyl-D-alanine <=> UDP + Undecaprenyl-diphospho-N-acetylmuramoyl--N-acetylglucosamine-L-ala-D-glu-meso-2-6-diaminopimeloyl-D-ala-D-ala  (cytosol)
   Genes: 1580__SBML_DOT9SBML_DOT__peg_._931

6. UDP-N-acetyl-D-glucosamine:N-acetyl-alpha-D-muramyl(oyl-L-Ala-gamma-D-Glu-L-Lys-D-Ala-D-Ala)-diphosphoundecaprenol 4-beta-N-acetylglucosaminlytransferase, EC 2.4.1.227
   UDP-N-acetylglucosamine + MurAc(oyl-L-Ala-D-gamma-Glu-L-Lys-D-Ala-D-Ala)-diphospho- undecaprenol <=> UDP + Undecaprenyl-diphospho-N-acetylmuramoyl-(N-acetylglucosamine)-L-alanyl-gamma-D-glutamyl-L-lysyl-D-alanyl-D-alanine  (cytosol)
   Genes: 1580__SBML_DOT9SBML_DOT__peg_._931

7. Undecaprenyl-diphospho-N-acetylmuramoyl-(N-acetylglucosamine)-L-alanyl-gamma-D-glutamyl-L-lysyl-D-alanyl-D-alanine:ammonia ligase (ADP-forming), EC 6.3.5.-
   ATP + NH3 + Undecaprenyl-diphospho-N-acetylmuramoyl-(N-acetylglucosamine)-L-alanyl-gamma-D-glutamyl-L-lysyl-D-alanyl-D-alanine => ADP + Phosphate + H+ + Undecaprenyl-diphospho-N-acetylmuramoyl-(N-acetylglucosamine)-L-alanyl-D-isoglutaminyl-L-lysyl-D-alanyl-D-alanine  (cytosol)
   Genes: 1580__SBML_DOT9SBML_DOT__peg_._156

Subsystem: Peptidoglycan biosynthesis